Fatty acid elongation in Petroclostridium xylanilyticum
Subsystem of 1792311.0 (lanl/friendlyNets), a genome-scale metabolic model of Petroclostridium xylanilyticum. It holds 13 reactions and 4 genes.
The model file names no subsystems; reactions are grouped by the subsystem or pathway that their identifiers have in BiGG, VMH, KEGG or MetaCyc, so a group may be only a fragment of its pathway.

reaction | equation | compartment | EC | gene rule | PMID
Hexanoyl-CoA:acetyl-CoA C-acyltransferase | Hexanoyl-CoA + Acetyl-CoA <-> 3-Oxooctanoyl-CoA + CoA | cytosol | 2.3.1.16 | WP_094547230.1 | -
(S)-Hydroxydecanoyl-CoA hydro-lyase | (S)-Hydroxydecanoyl-CoA <-> (2E)-Decenoyl-CoA + H2O | cytosol | 4.2.1.17, 4.2.1.74 | WP_094548035.1 or WP_094548026.1 or WP_094548003.1 | -
(S)-3-Hydroxydodecanoyl-CoA hydro-lyase | (S)-3-Hydroxydodecanoyl-CoA <-> (2E)-Dodecenoyl-CoA + H2O | cytosol | 4.2.1.17, 4.2.1.74 | WP_094548035.1 or WP_094548026.1 or WP_094548003.1 | -
(S)-3-Hydroxyhexadecanoyl-CoA hydro-lyase | (S)-3-Hydroxyhexadecanoyl-CoA <-> (2E)-Hexadecenoyl-CoA + H2O | cytosol | 4.2.1.17, 4.2.1.74 | WP_094548035.1 or WP_094548026.1 or WP_094548003.1 | -
Octanoyl-CoA:acetyl-CoA C-acyltransferase | Octanoyl-CoA + Acetyl-CoA <-> 3-Oxodecanoyl-CoA + CoA | cytosol | 2.3.1.16 | WP_094547230.1 or WP_094547230.1 | -
myristoyl-CoA:acetylCoA C-myristoyltransferase | Myristoyl-CoA + Acetyl-CoA <-> 3-Oxopalmitoyl-CoA + CoA | cytosol | 2.3.1.155, 2.3.1.16 | WP_094547230.1 | -
(S)-Hydroxyoctanoyl-CoA hydro-lyase | (S)-Hydroxyoctanoyl-CoA <-> (2E)-Octenoyl-CoA + H2O | cytosol | 4.2.1.17, 4.2.1.74 | WP_094548035.1 or WP_094548026.1 or WP_094548003.1 | -
Decanoyl-CoA:acetyl-CoA C-acyltransferase | Decanoyl-CoA + Acetyl-CoA <-> 3-Oxododecanoyl-CoA + CoA | cytosol | 2.3.1.16 | WP_094547230.1 or WP_094547230.1 | -
(S)-Hydroxyhexanoyl-CoA:NAD+ oxidoreductase | (S)-Hydroxyhexanoyl-CoA + NAD <-> 3-Oxohexanoyl-CoA + NADH + H+ | cytosol | 1.1.1.211, 1.1.1.35 | WP_094548003.1 | -
butanoyl-CoA:acetyl-CoA C-butanoyltransferase | Acetyl-CoA + Butyryl-CoA <-> CoA + 3-Oxohexanoyl-CoA | cytosol | 2.3.1.16, 2.3.1.9 | WP_094547230.1 or WP_094547230.1 | -
(S)-3-Hydroxytetradecanoyl-CoA hydro-lyase | (S)-3-Hydroxytetradecanoyl-CoA <-> (2E)-Tetradecenoyl-CoA + H2O | cytosol | 4.2.1.17, 4.2.1.74 | WP_094548035.1 or WP_094548026.1 or WP_094548003.1 | -
(S)-Hydroxyhexanoyl-CoA hydro-lyase | (S)-Hydroxyhexanoyl-CoA <-> (2E)-Hexenoyl-CoA + H2O | cytosol | 4.2.1.-, 4.2.1.17, 4.2.1.74 | WP_094548035.1 or WP_094548026.1 or WP_094548003.1 | -
Lauroyl-CoA:acetyl-CoA C-acyltransferase | Lauroyl-CoA + Acetyl-CoA <-> 3-Oxotetradecanoyl-CoA + CoA | cytosol | 2.3.1.16 | WP_094547230.1 or WP_094547230.1 | -